One subsystem of AGORA2 Staphylococcus aureus M0102, a genome-scale metabolic model of Staphylococcus aureus M0102, version 2.01: 4 reactions and 4 genes.

- Adenine + 5-Phospho-alpha-D-ribose 1-diphosphate => AMP + Diphosphate in the cytosol. Adenine Phosphoribosyltransferase (EC 2.4.2.7, 2.4.2.8), encoded by SWO_RS11350.
- Guanine + 5-Phospho-alpha-D-ribose 1-diphosphate => GMP + Diphosphate in the cytosol. Guanine Phosphoribosyltransferase (EC 2.4.2.22, 2.4.2.7, 2.4.2.8), encoded by SWO_RS06110.
- Hypoxanthine + 5-Phospho-alpha-D-ribose 1-diphosphate => IMP + Diphosphate in the cytosol. Hypoxanthine Phosphoribosyltransferase (Hypoxanthine) (EC 2.4.2.8), encoded by SWO_RS06110.
- 5-Phospho-alpha-D-ribose 1-diphosphate + uracil => Diphosphate + UMP in the cytosol. uracil phosphoribosyltransferase (EC 2.4.2.9), encoded by (SWO_RS09215 or SWO_RS13765) and SWO_RS09215.

Subsystem: Nucleotide salvage pathway